# Oxidative phosphorylation - Salmonella enterica subsp. enterica serovar Schwarzengrund
KEGG pathway sew00190
Organism: Salmonella enterica subsp. enterica serovar Schwarzengrund (Prokaryotes > Bacteria > Enterobacteria > Salmonella)
Projected from a reference pathway through KEGG orthologs, so not all of it need apply to this organism.
Class: Metabolism > Energy metabolism

Reactions
  Succinate + Quinone => Fumarate + Hydroquinone. Quinone + Succinate <=> Hydroquinone + Fumarate (R02164, EC 1.3.5.1). Catalysed by succinate dehydrogenase flavoprotein subunit: sdhA (SeSA_A0890); succinate dehydrogenase iron-sulfur subunit: sdhB (SeSA_A0891); succinate dehydrogenase cytochrome b subunit: sdhC (SeSA_A0888); succinate dehydrogenase membrane anchor subunit: sdhD (SeSA_A0889); succinate dehydrogenase flavoprotein subunit: frdA (SeSA_A4613); succinate dehydrogenase iron-sulfur subunit: frdB (SeSA_A4612); succinate dehydrogenase subunit C: frdC (SeSA_A4611); succinate dehydrogenase subunit D: SeSA_A4610.
  Ubiquinone + NADH + H+ => Ubiquinol + NAD+. Ubiquinone + NADH + H+ + 4 H+ <=> Ubiquinol + NAD+ + 4 H+ (R11945, EC 7.1.1.2). Catalysed by NADH-quinone oxidoreductase subunit A: nuoA (SeSA_A2556); NADH-quinone oxidoreductase subunit B: nuoB (SeSA_A2555); NADH-quinone oxidoreductase subunit E: nuoE (SeSA_A2553); NADH-quinone oxidoreductase subunit F: nuoF (SeSA_A2552); NADH-quinone oxidoreductase subunit G: nuoG (SeSA_A2551); NADH-quinone oxidoreductase subunit H: nuoH (SeSA_A2550); NADH-quinone oxidoreductase subunit I: nuoI (SeSA_A2549); NADH-quinone oxidoreductase subunit J: nuoJ (SeSA_A2548); NADH-quinone oxidoreductase subunit K: nuoK (SeSA_A2547); NADH-quinone oxidoreductase subunit L: nuoL (SeSA_A2546); NADH-quinone oxidoreductase subunit M: nuoM (SeSA_A2545); NADH-quinone oxidoreductase subunit N: nuoN (SeSA_A2544); NADH-quinone oxidoreductase subunit C/D: nuoC (SeSA_A2554).

Other genes on the map
  ndh (SeSA_A1287): NADH dehydrogenase [K03885; EC 1.6.5.9]
  cyoE (SeSA_A0497): protoheme IX farnesyltransferase [K02257; EC 2.5.1.141]
  cyoD (SeSA_A0498): cytochrome o ubiquinol oxidase, subunit IV [K02300]
  cyoC (SeSA_A0499): cytochrome o ubiquinol oxidase, subunit III [K02299]
  cyoB (SeSA_A0500): cytochrome o ubiquinol oxidase, subunit I [K02298; EC 7.1.1.3]
  cyoA (SeSA_A0501): cytochrome o ubiquinol oxidase, subunit II [K02297; EC 7.1.1.3]
  cydA (SeSA_A0898): cytochrome d ubiquinol oxidase, subunit I [K00425; EC 7.1.1.7]
  SeSA_A0412: cytochrome bd-II oxidase subunit 1 [K00425; EC 7.1.1.7]
  cydA (SeSA_A1934): cytochrome D ubiquinol oxidase, subunit I [K00425; EC 7.1.1.7]
  cydB1 (SeSA_A0899): cytochrome d ubiquinol oxidase, subunit II [K00426; EC 7.1.1.7]
  cydB (SeSA_A0413): cytochrome D ubiquinol oxidase, subunit II [K00426; EC 7.1.1.7]
  cydB (SeSA_A1935): cytochrome D ubiquinol oxidase, subunit II [K00426; EC 7.1.1.7]
  SeSA_A0900: cyd operon protein YbgT [K00424; EC 7.1.1.7]
  atpA (SeSA_A4077): ATP synthase F1, alpha subunit [K02111; EC 7.1.2.2, 7.2.2.1]
  atpD (SeSA_A4075): ATP synthase F1, beta subunit [K02112; EC 7.1.2.2, 7.2.2.1]
  atpG (SeSA_A4076): ATP synthase F1, gamma subunit [K02115]
  atpH (SeSA_A4078): ATP synthase F1, delta subunit [K02113]
  atpC (SeSA_A4074): ATP synthase F1, epsilon subunit [K02114]
  atpB (SeSA_A4081): ATP synthase F0, A subunit [K02108]
  atpF (SeSA_A4079): ATP synthase F0, B subunit [K02109]
  atpE (SeSA_A4080): ATP synthase F0, C subunit [K02110]
  ppa (SeSA_A4683): inorganic diphosphatase [K01507; EC 3.6.1.1]
  ppk (SeSA_A2739): polyphosphate kinase [K00937; EC 2.7.4.1]

Modules complete in this genome
  Fumarate reductase, prokaryotes (M00150)
  Cytochrome bd ubiquinol oxidase (M00153)
  NADH:quinone oxidoreductase, prokaryotes (M00144)
  Succinate dehydrogenase, prokaryotes (M00149)
  Cytochrome o ubiquinol oxidase (M00417)
  F-type ATPase, prokaryotes and chloroplasts (M00157)
